One subsystem of SRR9222458.asm1 (Gibbons-Lab/2021_microbiome_course_data), a genome-scale metabolic model of an organism or community that the file does not name: 7 reactions and 5 genes.
The model file names no subsystems; reactions are grouped by the subsystem or pathway that their identifiers have in BiGG, VMH, KEGG or MetaCyc, so a group may be only a fragment of its pathway.

reaction | equation | compartment | EC | gene rule | PMID
Acyl-CoA dehydrogenase (butanoyl-CoA) | Crotonoyl-CoA + H+ + NADH -> Butanoyl-CoA + NAD+ | cytosol | 1.3.1.44, 1.3.1.9, 1.3.99.2 | k141_42_16 | -
Acyl-CoA dehydrogenase (hexanoyl-CoA) | H+ + Trans-Hex-2-enoyl-CoA + NADH <-> Hexanoyl-CoA (n-C6:0CoA) + NAD+ | cytosol | 1.3.1.44 | k141_42_16 | -
Acyl-CoA dehydrogenase (octanoyl-CoA) | NAD+ + Octanoyl-CoA (n-C8:0CoA) <-> H+ + NADH + Trans-Oct-2-enoyl-CoA | cytosol | 1.3.99.3 | k141_42_16 | -
Fatty acid  CoA ligase  tetradecanoate | ATP + CoA + Tetradecanoate (n-C14:0) -> AMP + Diphosphate + Tetradecanoyl-CoA (n-C14:0CoA) | cytosol | - | k141_136_61 or k141_35_55 | -
Acyl-CoA dehydrogenase (tetradecanoyl-CoA) | NAD+ + Tetradecanoyl-CoA (n-C14:0CoA) <-> H+ + NADH + Trans-Tetradec-2-enoyl-CoA | cytosol | 1.3.99.3 | k141_42_16 | -
3 hydroxyacyl CoA dehydratase  3 hydroxybutanoyl CoA | (S)-3-Hydroxybutanoyl-CoA <-> (R)-3-Hydroxybutyryl-CoA | cytosol | - | k141_163_157 | -
HBCH | (S)-3-Hydroxybutanoyl-CoA + 4 H+ -> Crotonyl-CoA + H2O | cytosol | - | k141_163_156 | -

Subsystem: Fatty Acid Degradation